Citrate cycle (TCA cycle) in an organism or community that the file does not name
Subsystem of unknown_taxon_SEED_model (freiburgermsu/CommScores), a genome-scale metabolic model of an organism or community that the file does not name. It holds 11 reactions and 26 genes.
The model file names no subsystems; reactions are grouped by the subsystem or pathway that their identifiers have in BiGG, VMH, KEGG or MetaCyc, so a group may be only a fragment of its pathway.

- NAD + L-Malate ⇌ NADH + Oxaloacetate + H+ in the cytosol. (S)-malate:NAD+ oxidoreductase (EC 1.1.1.299, 1.1.1.37), encoded by EL_S16_assembly.RAST.CDS.3808 or EL_S16_assembly.RAST.CDS.3808_mRNA.
- H2O + Acetyl-CoA + Oxaloacetate → CoA + H+ + Citrate in the cytosol. acetyl CoA oxaloacetate C acetyltransferase thioester hydrolysing (EC 2.3.3.1, 2.3.3.16, 2.3.3.3), encoded by EL_S16_assembly.RAST.CDS.3912 or EL_S16_assembly.RAST.CDS.3912_mRNA.
- Citrate ⇌ H2O + cis-Aconitate in the cytosol. citrate hydro lyase cis aconitate forming (EC 4.2.1.3, 4.2.1.4), encoded by EL_S16_assembly.RAST.CDS.1997 or EL_S16_assembly.RAST.CDS.895 or (EL_S16_assembly.RAST.CDS.611 or EL_S16_assembly.RAST.CDS.611_mRNA).
- Isocitrate ⇌ H2O + cis-Aconitate in the cytosol. isocitrate hydro lyase cis aconitate forming (EC 4.2.1.3), encoded by EL_S16_assembly.RAST.CDS.1997 or EL_S16_assembly.RAST.CDS.895 or (EL_S16_assembly.RAST.CDS.611 or EL_S16_assembly.RAST.CDS.611_mRNA).
- ATP + CoA + Succinate ⇌ ADP + Phosphate + Succinyl-CoA in the cytosol. Succinate:CoA ligase (ADP-forming) (EC 6.2.1.5), encoded by (EL_S16_assembly.RAST.CDS.3903 or EL_S16_assembly.RAST.CDS.3903_mRNA) and (EL_S16_assembly.RAST.CDS.3902 or EL_S16_assembly.RAST.CDS.3902_mRNA).
- Succinyl-CoA + Dihydrolipoamide ⇌ CoA + S-Succinyldihydrolipoamide in the cytosol. succinyl-CoA:enzyme N6-(dihydrolipoyl)lysine S-succinyltransferase (EC 2.3.1.61), encoded by EL_S16_assembly.RAST.CDS.3904 or EL_S16_assembly.RAST.CDS.3904_mRNA.
- Lipoamide + 3-Carboxy-1-hydroxypropyl-ThPP ⇌ TPP + S-Succinyldihydrolipoamide in the cytosol. 3-Carboxy-1-hydroxypropyl-ThPP:lipoamde (EC 1.2.4.2), encoded by EL_S16_assembly.RAST.CDS.3905 or EL_S16_assembly.RAST.CDS.3905_mRNA.
- 2-Oxoglutarate + TPP + H+ → CO2 + 3-Carboxy-1-hydroxypropyl-ThPP in the cytosol. 2-Oxoglutarate:Thiamin diphosphate 2-oxidoreductase(decarboxylating (EC 1.2.4.2), encoded by EL_S16_assembly.RAST.CDS.3905 or EL_S16_assembly.RAST.CDS.3905_mRNA.
- L-Malate ⇌ H2O + Fumarate in the cytosol. S malate hydro lyase fumarate forming (EC 4.2.1.2), encoded by (EL_S16_assembly.RAST.CDS.315 or EL_S16_assembly.RAST.CDS.315_mRNA) or (EL_S16_assembly.RAST.CDS.1099 or EL_S16_assembly.RAST.CDS.1099_mRNA) or (EL_S16_assembly.RAST.CDS.316 or EL_S16_assembly.RAST.CDS.316_mRNA).
- NADP + Isocitrate ⇌ NADPH + H+ + Oxalosuccinate in the cytosol. Isocitrate:NADP+ oxidoreductase (decarboxylating) (EC 1.1.1.42), encoded by EL_S16_assembly.RAST.CDS.746 or EL_S16_assembly.RAST.CDS.746_mRNA or EL_S16_assembly.RAST.CDS.768 or EL_S16_assembly.RAST.CDS.768_mRNA.
- H+ + Oxalosuccinate → CO2 + 2-Oxoglutarate in the cytosol. oxalosuccinate carboxy lyase 2 oxoglutarate forming (EC 1.1.1.42, 4.1.1.-), encoded by EL_S16_assembly.RAST.CDS.746 or EL_S16_assembly.RAST.CDS.746_mRNA or EL_S16_assembly.RAST.CDS.768 or EL_S16_assembly.RAST.CDS.768_mRNA.